blankName (saracardoso/Metabolic_Models): Transport reactions (part 5 of 21)
Organism: Homo sapiens
4034 reactions and 586 genes.

637. MAR08670
   2 chloride [extracellular] + formate [cytosol] → 2 chloride [cytosol] + formate [extracellular]
   Genes: SLC26A6 Closed in the default model.

638. MAR08671
   chloride [extracellular] + 2 iodide [cytosol] → chloride [cytosol] + 2 iodide [extracellular]
   Genes: SLC26A4 Closed in the default model.

639. MAR06989
   iodide [extracellular] + Na+ [extracellular] → iodide [cytosol] + Na+ [cytosol]
   Genes: SLC5A5

640. MAR07739
   iodide [cytosol] → iodide [extracellular]
   Genes: SLC5A8 Closed in the default model.

641. MAR08924
   iodide [extracellular] + 2 Na+ [extracellular] → iodide [cytosol] + 2 Na+ [cytosol]
   Genes: SLC5A5 Closed in the default model.

642. MAR06990
   iodide [cytosol] → iodide [endoplasmic reticulum] Closed in the default model.

643. MAR09591
   alanine [extracellular] + chloride [extracellular] + 2 Na+ [extracellular] → alanine [cytosol] + chloride [cytosol] + 2 Na+ [cytosol]
   Genes: SLC6A9 or SLC6A14 Closed in the default model.

644. MAR05458
   alanine [cytosol] + glycine [extracellular] ⇌ alanine [extracellular] + glycine [cytosol]
   Genes: SLC7A5 or SLC7A10 or SLC3A2
   Evidence: PMID 14770309, 14770310

645. MAR05077
   alanine [extracellular] → alanine [cytosol]
   Genes: (SLC7A8 and SLC3A2) or SLC7A2 or SLC7A5 or SLC36A1 or SLC7A10 or SLC7A1 or SLC43A1 or SLC7A7 or SLC7A3 or SLC43A2
   Evidence: PMID 12930836, 16288981, 911815, 10049700, 10574970, 11389679, 11557028, 11564694, 12824232, 14574404 Closed in the default model.

646. MAR05473
   alanine [cytosol] + glutamine [extracellular] ⇌ alanine [extracellular] + glutamine [cytosol]
   Genes: SLC7A5 or SLC7A10 or SLC3A2
   Evidence: PMID 14770309, 14770310

647. MAR05305
   alanine [extracellular] + Na+ [extracellular] → alanine [cytosol] + Na+ [cytosol]
   Genes: SLC7A2 or SLC6A15 or SLC1A5 or SLC38A1 or SLC1A4 or SLC38A2 or SLC38A4 or SLC7A1 or SLC7A3 or SLC6A19 or SLC6A14
   Evidence: PMID 12845534, 10823827, 11452978, 15632147 Closed in the default model.

648. MAR05474
   alanine [cytosol] + serine [extracellular] ⇌ alanine [extracellular] + serine [cytosol]
   Genes: SLC7A5
   Evidence: PMID 14770309, 14770310

649. MAR05307
   alanine [extracellular] + H+ [cytosol] + 2 Na+ [extracellular] → alanine [cytosol] + H+ [extracellular] + 2 Na+ [cytosol]
   Genes: SLC38A5 or SLC38A3 Closed in the default model.

650. MAR05475
   alanine [cytosol] + methionine [extracellular] ⇌ alanine [extracellular] + methionine [cytosol]
   Genes: SLC7A5
   Evidence: PMID 14770309, 14770310

651. MAR05476
   alanine [cytosol] + tryptophan [extracellular] ⇌ alanine [extracellular] + tryptophan [cytosol]
   Genes: SLC7A5
   Evidence: PMID 14770309, 14770310

652. MAR05477
   alanine [cytosol] + phenylalanine [extracellular] ⇌ alanine [extracellular] + phenylalanine [cytosol]
   Genes: SLC7A5
   Evidence: PMID 14770309, 14770310

653. MAR05478
   alanine [cytosol] + tyrosine [extracellular] ⇌ alanine [extracellular] + tyrosine [cytosol]
   Genes: SLC7A5
   Evidence: PMID 14770309, 14770310

654. MAR05479
   alanine [cytosol] + cysteine [extracellular] ⇌ alanine [extracellular] + cysteine [cytosol]
   Genes: SLC7A5
   Evidence: PMID 14770309, 14770310

655. MAR05480
   alanine [cytosol] + leucine [extracellular] ⇌ alanine [extracellular] + leucine [cytosol]
   Genes: SLC7A5
   Evidence: PMID 14770309, 14770310

656. MAR05481
   alanine [cytosol] + proline [extracellular] ⇌ alanine [extracellular] + proline [cytosol]
   Genes: SLC7A5
   Evidence: PMID 14770309, 14770310

657. MAR05482
   alanine [cytosol] + asparagine [extracellular] ⇌ alanine [extracellular] + asparagine [cytosol]
   Genes: SLC7A5
   Evidence: PMID 14770309, 14770310

658. MAR05483
   alanine [cytosol] + valine [extracellular] ⇌ alanine [extracellular] + valine [cytosol]
   Genes: SLC7A5
   Evidence: PMID 14770309, 14770310

659. MAR05484
   alanine [cytosol] + threonine [extracellular] ⇌ alanine [extracellular] + threonine [cytosol]
   Genes: SLC7A5
   Evidence: PMID 14770309, 14770310

660. MAR05485
   alanine [cytosol] + homoserine [extracellular] ⇌ alanine [extracellular] + homoserine [cytosol]
   Genes: SLC7A5
   Evidence: PMID 14770309, 14770310

661. MAR05486
   alanine [cytosol] + isoleucine [extracellular] ⇌ alanine [extracellular] + isoleucine [cytosol]
   Genes: SLC7A5
   Evidence: PMID 14770309, 14770310

662. MAR05602
   alanine [extracellular] + glycine [cytosol] + Na+ [extracellular] → alanine [cytosol] + glycine [extracellular] + Na+ [cytosol]
   Genes: SLC7A6 or SLC7A5
   Evidence: PMID 14770309, 14770310 Closed in the default model.

663. MAR05587
   alanine [cytosol] + glycine [extracellular] + Na+ [extracellular] → alanine [extracellular] + glycine [cytosol] + Na+ [cytosol]
   Genes: SLC7A6 or SLC7A5
   Evidence: PMID 14770309, 14770310 Closed in the default model.

664. MAR05603
   alanine [extracellular] + glutamine [cytosol] + Na+ [extracellular] → alanine [cytosol] + glutamine [extracellular] + Na+ [cytosol]
   Genes: SLC7A6 or SLC1A5
   Evidence: PMID 14770309, 14770310 Closed in the default model.

665. MAR05618
   alanine [cytosol] + glutamine [extracellular] + Na+ [extracellular] → alanine [extracellular] + glutamine [cytosol] + Na+ [cytosol]
   Genes: SLC7A6 or SLC1A5
   Evidence: PMID 14770309, 14770310 Closed in the default model.

666. MAR05604
   alanine [extracellular] + Na+ [extracellular] + serine [cytosol] → alanine [cytosol] + Na+ [cytosol] + serine [extracellular]
   Genes: SLC7A6 or SLC1A5 or SLC1A4
   Evidence: PMID 14770309, 14770310 Closed in the default model.

667. MAR05633
   alanine [cytosol] + Na+ [extracellular] + serine [extracellular] → alanine [extracellular] + Na+ [cytosol] + serine [cytosol]
   Genes: SLC7A6 or SLC1A5 or SLC1A4
   Evidence: PMID 14770309, 14770310 Closed in the default model.

668. MAR05605
   alanine [extracellular] + methionine [cytosol] + Na+ [extracellular] → alanine [cytosol] + methionine [extracellular] + Na+ [cytosol]
   Genes: SLC7A6 or SLC7A5
   Evidence: PMID 14770309, 14770310 Closed in the default model.

669. MAR05648
   alanine [cytosol] + methionine [extracellular] + Na+ [extracellular] → alanine [extracellular] + methionine [cytosol] + Na+ [cytosol]
   Genes: SLC7A6 or SLC7A5
   Evidence: PMID 14770309, 14770310 Closed in the default model.

670. MAR05606
   alanine [extracellular] + Na+ [extracellular] + tryptophan [cytosol] → alanine [cytosol] + Na+ [cytosol] + tryptophan [extracellular]
   Genes: SLC7A6 or SLC7A5
   Evidence: PMID 14770309, 14770310 Closed in the default model.

671. MAR05663
   alanine [cytosol] + Na+ [extracellular] + tryptophan [extracellular] → alanine [extracellular] + Na+ [cytosol] + tryptophan [cytosol]
   Genes: SLC7A6 or SLC7A5
   Evidence: PMID 14770309, 14770310 Closed in the default model.

672. MAR05607
   alanine [extracellular] + Na+ [extracellular] + phenylalanine [cytosol] → alanine [cytosol] + Na+ [cytosol] + phenylalanine [extracellular]
   Genes: SLC7A6 or SLC7A5
   Evidence: PMID 14770309, 14770310 Closed in the default model.

673. MAR05678
   alanine [cytosol] + Na+ [extracellular] + phenylalanine [extracellular] → alanine [extracellular] + Na+ [cytosol] + phenylalanine [cytosol]
   Genes: SLC7A6
   Evidence: PMID 14770309, 14770310 Closed in the default model.

674. MAR05608
   alanine [extracellular] + Na+ [extracellular] + tyrosine [cytosol] → alanine [cytosol] + Na+ [cytosol] + tyrosine [extracellular]
   Genes: SLC7A6 or SLC7A5
   Evidence: PMID 14770309, 14770310 Closed in the default model.

675. MAR05693
   alanine [cytosol] + Na+ [extracellular] + tyrosine [extracellular] → alanine [extracellular] + Na+ [cytosol] + tyrosine [cytosol]
   Genes: SLC7A6
   Evidence: PMID 14770309, 14770310 Closed in the default model.

676. MAR05609
   alanine [extracellular] + cysteine [cytosol] + Na+ [extracellular] → alanine [cytosol] + cysteine [extracellular] + Na+ [cytosol]
   Genes: SLC7A6 or SLC1A5 or SLC1A4
   Evidence: PMID 14770309, 14770310 Closed in the default model.

677. MAR05708
   alanine [cytosol] + cysteine [extracellular] + Na+ [extracellular] → alanine [extracellular] + cysteine [cytosol] + Na+ [cytosol]
   Genes: SLC7A6 or SLC1A5 or SLC1A4
   Evidence: PMID 14770309, 14770310 Closed in the default model.

678. MAR05610
   alanine [extracellular] + leucine [cytosol] + Na+ [extracellular] → alanine [cytosol] + leucine [extracellular] + Na+ [cytosol]
   Genes: SLC7A6 or SLC7A5
   Evidence: PMID 14770309, 14770310 Closed in the default model.

679. MAR05723
   alanine [cytosol] + leucine [extracellular] + Na+ [extracellular] → alanine [extracellular] + leucine [cytosol] + Na+ [cytosol]
   Genes: SLC7A6
   Evidence: PMID 14770309, 14770310 Closed in the default model.

680. MAR05611
   alanine [extracellular] + Na+ [extracellular] + proline [cytosol] → alanine [cytosol] + Na+ [cytosol] + proline [extracellular]
   Genes: SLC7A6 or SLC7A5
   Evidence: PMID 14770309, 14770310 Closed in the default model.

681. MAR05738
   alanine [cytosol] + Na+ [extracellular] + proline [extracellular] → alanine [extracellular] + Na+ [cytosol] + proline [cytosol]
   Genes: SLC7A6
   Evidence: PMID 14770309, 14770310 Closed in the default model.

682. MAR05612
   alanine [extracellular] + asparagine [cytosol] + Na+ [extracellular] → alanine [cytosol] + asparagine [extracellular] + Na+ [cytosol]
   Genes: SLC7A6 or SLC1A5
   Evidence: PMID 14770309, 14770310 Closed in the default model.

683. MAR05753
   alanine [cytosol] + asparagine [extracellular] + Na+ [extracellular] → alanine [extracellular] + asparagine [cytosol] + Na+ [cytosol]
   Genes: SLC7A6 or SLC1A5
   Evidence: PMID 14770309, 14770310 Closed in the default model.

684. MAR05613
   alanine [extracellular] + Na+ [extracellular] + valine [cytosol] → alanine [cytosol] + Na+ [cytosol] + valine [extracellular]
   Genes: SLC7A6 or SLC7A5
   Evidence: PMID 14770309, 14770310 Closed in the default model.

685. MAR05768
   alanine [cytosol] + Na+ [extracellular] + valine [extracellular] → alanine [extracellular] + Na+ [cytosol] + valine [cytosol]
   Genes: SLC7A6
   Evidence: PMID 14770309, 14770310 Closed in the default model.

686. MAR05614
   alanine [extracellular] + Na+ [extracellular] + threonine [cytosol] → alanine [cytosol] + Na+ [cytosol] + threonine [extracellular]
   Genes: SLC7A6 or SLC1A5 or SLC1A4
   Evidence: PMID 14770309, 14770310 Closed in the default model.

687. MAR05783
   alanine [cytosol] + Na+ [extracellular] + threonine [extracellular] → alanine [extracellular] + Na+ [cytosol] + threonine [cytosol]
   Genes: SLC7A6 or SLC1A5 or SLC1A4
   Evidence: PMID 14770309, 14770310 Closed in the default model.

688. MAR05615
   alanine [extracellular] + homoserine [cytosol] + Na+ [extracellular] → alanine [cytosol] + homoserine [extracellular] + Na+ [cytosol]
   Genes: SLC7A6 or SLC7A5
   Evidence: PMID 14770309, 14770310 Closed in the default model.

689. MAR05798
   alanine [cytosol] + homoserine [extracellular] + Na+ [extracellular] → alanine [extracellular] + homoserine [cytosol] + Na+ [cytosol]
   Genes: SLC7A6
   Evidence: PMID 14770309, 14770310 Closed in the default model.

690. MAR05616
   alanine [extracellular] + isoleucine [cytosol] + Na+ [extracellular] → alanine [cytosol] + isoleucine [extracellular] + Na+ [cytosol]
   Genes: SLC7A6 or SLC7A5
   Evidence: PMID 14770309, 14770310 Closed in the default model.

691. MAR05813
   alanine [cytosol] + isoleucine [extracellular] + Na+ [extracellular] → alanine [extracellular] + isoleucine [cytosol] + Na+ [cytosol]
   Genes: SLC7A6
   Evidence: PMID 14770309, 14770310 Closed in the default model.

692. MAR05832
   alanine [extracellular] + lysine [cytosol] + Na+ [extracellular] → alanine [cytosol] + lysine [extracellular] + Na+ [cytosol]
   Genes: SLC7A6
   Evidence: PMID 14770309, 14770310 Closed in the default model.

693. MAR05908
   alanine [cytosol] + lysine [extracellular] → alanine [extracellular] + lysine [cytosol]
   Genes: SLC7A9 and SLC7A6 and SLC3A1
   Evidence: PMID 14770309, 14770310 Closed in the default model.

694. MAR05833
   alanine [extracellular] + arginine [cytosol] + Na+ [extracellular] → alanine [cytosol] + arginine [extracellular] + Na+ [cytosol]
   Genes: SLC7A6
   Evidence: PMID 14770309, 14770310 Closed in the default model.

695. MAR05924
   alanine [cytosol] + arginine [extracellular] → alanine [extracellular] + arginine [cytosol]
   Genes: SLC7A9 and SLC7A6 and SLC3A1
   Evidence: PMID 14770309, 14770310 Closed in the default model.

696. MAR05834
   alanine [extracellular] + Na+ [extracellular] + ornithine [cytosol] → alanine [cytosol] + Na+ [cytosol] + ornithine [extracellular]
   Genes: SLC7A6
   Evidence: PMID 14770309, 14770310 Closed in the default model.

697. MAR05940
   alanine [cytosol] + ornithine [extracellular] → alanine [extracellular] + ornithine [cytosol]
   Genes: SLC7A9 and SLC7A6 and SLC3A1
   Evidence: PMID 14770309, 14770310 Closed in the default model.

698. MAR05835
   alanine [extracellular] + histidine [cytosol] + Na+ [extracellular] → alanine [cytosol] + histidine [extracellular] + Na+ [cytosol]
   Genes: SLC7A6
   Evidence: PMID 14770309, 14770310 Closed in the default model.

699. MAR05956
   alanine [cytosol] + histidine [extracellular] → alanine [extracellular] + histidine [cytosol]
   Genes: SLC7A9 and SLC7A6 and SLC3A1
   Evidence: PMID 14770309, 14770310 Closed in the default model.

700. MAR05836
   alanine [extracellular] + citrulline [cytosol] + Na+ [extracellular] → alanine [cytosol] + citrulline [extracellular] + Na+ [cytosol]
   Genes: SLC7A6
   Evidence: PMID 14770309, 14770310 Closed in the default model.

701. MAR05972
   alanine [cytosol] + citrulline [extracellular] → alanine [extracellular] + citrulline [cytosol]
   Genes: SLC7A9 and SLC7A6 and SLC3A1
   Evidence: PMID 14770309, 14770310 Closed in the default model.

702. MAR06372
   alanine [extracellular] + H+ [extracellular] → alanine [cytosol] + H+ [cytosol]
   Genes: SLC36A1 or SLC36A4 or SLC36A3 or SLC36A2
   Evidence: PMID 12748860 Closed in the default model.

703. MAR05113
   alanine [cytosol] → alanine [mitochondria]
   Genes: SFXN1
   Evidence: PMID 30442778

704. MAR04790
   alanine [cytosol] → alanine [peroxisome] Closed in the default model.

705. L-Alanine Reversible Transport via Proton Symport, Lysosomal
   alanine [lysosome] + H+ [lysosome] ⇌ alanine [cytosol] + H+ [cytosol]
   Genes: SLC36A1
   Evidence: PMID 11390972, 11959859

706. Transport of L-Cystine in Exchange of L-Alanine by B0, +At Transporter
   alanine [cytosol] + cystine [extracellular] → alanine [extracellular] + cystine [cytosol]
   Genes: SLC7A9 and SLC3A1
   Evidence: PMID 10958334, 19184091, 18195088, 11546643 Closed in the default model.

707. MAR09605
   alanine [extracellular] + H+ [cytosol] + Na+ [extracellular] → alanine [cytosol] + H+ [extracellular] + Na+ [cytosol]
   Genes: SLC38A5 Closed in the default model.

708. Transport of Alanine by Y+Lat1 Or Y+Lat2 with Symporter of H
   alanine [extracellular] + arginine [cytosol] + H+ [extracellular] → alanine [cytosol] + arginine [extracellular] + H+ [cytosol]
   Genes: (SLC7A6 and SLC3A2) or (SLC7A7 and SLC3A2)
   Evidence: PMID 11546643, 18195088

709. MAR05068
   arginine [extracellular] → arginine [cytosol]
   Genes: SLC7A2 or SLC38A4 or SLC7A1 or SLC7A3
   Evidence: PMID 17466261, 7718542, 10049700, 10072483, 10391915, 10574970, 11004451, 11311135, 11389679, 11557028, 11564694, 11742812, 11827462, 12117417, 12824232, 14574404, 14770310, 7690540, 9751058, 9759917, 12883891, 16288981, 1904693, 4424190, 6432599, 9868191, 15465786, 16082501 Closed in the default model.

710. MAR05578
   arginine [cytosol] + lysine [extracellular] → arginine [extracellular] + lysine [cytosol]
   Genes: SLC7A6 or SLC7A5 or SLC3A2
   Evidence: PMID 14770309, 14770310 Closed in the default model.

711. MAR05923
   arginine [extracellular] + glycine [cytosol] → arginine [cytosol] + glycine [extracellular]
   Genes: SLC7A9 and SLC7A6 and SLC3A1
   Evidence: PMID 14770309, 14770310 Closed in the default model.

712. MAR05582
   arginine [cytosol] + ornithine [extracellular] → arginine [extracellular] + ornithine [cytosol]
   Genes: SLC7A6 or SLC7A5
   Evidence: PMID 14770309, 14770310 Closed in the default model.

713. MAR05925
   arginine [extracellular] + glutamine [cytosol] → arginine [cytosol] + glutamine [extracellular]
   Genes: SLC7A9 and SLC7A6 and SLC3A1
   Evidence: PMID 14770309, 14770310 Closed in the default model.

714. MAR05583
   arginine [cytosol] + histidine [extracellular] → arginine [extracellular] + histidine [cytosol]
   Genes: SLC7A6 or SLC7A5
   Evidence: PMID 14770309, 14770310 Closed in the default model.

715. MAR05926
   arginine [extracellular] + serine [cytosol] → arginine [cytosol] + serine [extracellular]
   Genes: SLC7A9 and SLC7A6 and SLC3A1
   Evidence: PMID 14770309, 14770310 Closed in the default model.

716. MAR05584
   arginine [cytosol] + citrulline [extracellular] → arginine [extracellular] + citrulline [cytosol]
   Genes: SLC7A6 or SLC7A5
   Evidence: PMID 14770309, 14770310 Closed in the default model.

717. MAR05927
   arginine [extracellular] + methionine [cytosol] → arginine [cytosol] + methionine [extracellular]
   Genes: SLC7A9 and SLC7A6 and SLC3A1
   Evidence: PMID 14770309, 14770310 Closed in the default model.

718. MAR05828
   arginine [cytosol] + glycine [extracellular] + Na+ [extracellular] → arginine [extracellular] + glycine [cytosol] + Na+ [cytosol]
   Genes: SLC7A6
   Evidence: PMID 14770309, 14770310 Closed in the default model.

719. MAR05928
   arginine [extracellular] + tryptophan [cytosol] → arginine [cytosol] + tryptophan [extracellular]
   Genes: SLC7A9 and SLC7A6 and SLC3A1
   Evidence: PMID 14770309, 14770310 Closed in the default model.

720. MAR05838
   arginine [cytosol] + glutamine [extracellular] + Na+ [extracellular] → arginine [extracellular] + glutamine [cytosol] + Na+ [cytosol]
   Genes: SLC7A6
   Evidence: PMID 14770309, 14770310 Closed in the default model.

721. MAR05929
   arginine [extracellular] + phenylalanine [cytosol] → arginine [cytosol] + phenylalanine [extracellular]
   Genes: SLC7A9 and SLC7A6 and SLC3A1
   Evidence: PMID 14770309, 14770310 Closed in the default model.

722. MAR05843
   arginine [cytosol] + Na+ [extracellular] + serine [extracellular] → arginine [extracellular] + Na+ [cytosol] + serine [cytosol]
   Genes: SLC7A6
   Evidence: PMID 14770309, 14770310 Closed in the default model.

723. MAR05930
   arginine [extracellular] + tyrosine [cytosol] → arginine [cytosol] + tyrosine [extracellular]
   Genes: SLC7A9 and SLC7A6 and SLC3A1
   Evidence: PMID 14770309, 14770310 Closed in the default model.

724. MAR05848
   arginine [cytosol] + methionine [extracellular] + Na+ [extracellular] → arginine [extracellular] + methionine [cytosol] + Na+ [cytosol]
   Genes: SLC7A6
   Evidence: PMID 14770309, 14770310 Closed in the default model.

725. MAR05931
   arginine [extracellular] + cysteine [cytosol] → arginine [cytosol] + cysteine [extracellular]
   Genes: SLC7A9 and SLC7A6 and SLC3A1
   Evidence: PMID 14770309, 14770310 Closed in the default model.

726. MAR05853
   arginine [cytosol] + Na+ [extracellular] + tryptophan [extracellular] → arginine [extracellular] + Na+ [cytosol] + tryptophan [cytosol]
   Genes: SLC7A6
   Evidence: PMID 14770309, 14770310 Closed in the default model.

727. MAR05932
   arginine [extracellular] + leucine [cytosol] → arginine [cytosol] + leucine [extracellular]
   Genes: SLC7A9 and SLC7A6 and SLC3A1
   Evidence: PMID 14770309, 14770310 Closed in the default model.

728. MAR05858
   arginine [cytosol] + Na+ [extracellular] + phenylalanine [extracellular] → arginine [extracellular] + Na+ [cytosol] + phenylalanine [cytosol]
   Genes: SLC7A6
   Evidence: PMID 14770309, 14770310 Closed in the default model.

729. MAR05933
   arginine [extracellular] + proline [cytosol] → arginine [cytosol] + proline [extracellular]
   Genes: SLC7A9 and SLC7A6 and SLC3A1
   Evidence: PMID 14770309, 14770310 Closed in the default model.

730. MAR05863
   arginine [cytosol] + Na+ [extracellular] + tyrosine [extracellular] → arginine [extracellular] + Na+ [cytosol] + tyrosine [cytosol]
   Genes: SLC7A6
   Evidence: PMID 14770309, 14770310 Closed in the default model.

731. MAR05934
   arginine [extracellular] + asparagine [cytosol] → arginine [cytosol] + asparagine [extracellular]
   Genes: SLC7A9 and SLC7A6 and SLC3A1
   Evidence: PMID 14770309, 14770310 Closed in the default model.

732. MAR05868
   arginine [cytosol] + cysteine [extracellular] + Na+ [extracellular] → arginine [extracellular] + cysteine [cytosol] + Na+ [cytosol]
   Genes: SLC7A6
   Evidence: PMID 14770309, 14770310 Closed in the default model.

733. MAR05935
   arginine [extracellular] + valine [cytosol] → arginine [cytosol] + valine [extracellular]
   Genes: SLC7A9 and SLC7A6 and SLC3A1
   Evidence: PMID 14770309, 14770310 Closed in the default model.

734. MAR05873
   arginine [cytosol] + leucine [extracellular] + Na+ [extracellular] → arginine [extracellular] + leucine [cytosol] + Na+ [cytosol]
   Genes: SLC7A6 or SLC7A7 or SLC3A2
   Evidence: PMID 14770309, 14770310 Closed in the default model.

735. MAR05936
   arginine [extracellular] + threonine [cytosol] → arginine [cytosol] + threonine [extracellular]
   Genes: SLC7A9 and SLC7A6 and SLC3A1
   Evidence: PMID 14770309, 14770310 Closed in the default model.

736. MAR05878
   arginine [cytosol] + Na+ [extracellular] + proline [extracellular] → arginine [extracellular] + Na+ [cytosol] + proline [cytosol]
   Genes: SLC7A6
   Evidence: PMID 14770309, 14770310 Closed in the default model.

737. MAR05937
   arginine [extracellular] + homoserine [cytosol] → arginine [cytosol] + homoserine [extracellular]
   Genes: SLC7A9 and SLC7A6 and SLC3A1
   Evidence: PMID 14770309, 14770310 Closed in the default model.

738. MAR05883
   arginine [cytosol] + asparagine [extracellular] + Na+ [extracellular] → arginine [extracellular] + asparagine [cytosol] + Na+ [cytosol]
   Genes: SLC7A6
   Evidence: PMID 14770309, 14770310 Closed in the default model.

739. MAR05938
   arginine [extracellular] + isoleucine [cytosol] → arginine [cytosol] + isoleucine [extracellular]
   Genes: SLC7A9 and SLC7A6 and SLC3A1
   Evidence: PMID 14770309, 14770310 Closed in the default model.

740. MAR05888
   arginine [cytosol] + Na+ [extracellular] + valine [extracellular] → arginine [extracellular] + Na+ [cytosol] + valine [cytosol]
   Genes: SLC7A6
   Evidence: PMID 14770309, 14770310 Closed in the default model.

741. MAR08629
   arginine [extracellular] + Na+ [extracellular] → arginine [cytosol] + Na+ [cytosol]
   Genes: SLC6A14 Closed in the default model.

742. MAR05893
   arginine [cytosol] + Na+ [extracellular] + threonine [extracellular] → arginine [extracellular] + Na+ [cytosol] + threonine [cytosol]
   Genes: SLC7A6
   Evidence: PMID 14770309, 14770310 Closed in the default model.

743. MAR09592
   arginine [extracellular] + chloride [extracellular] + 2 Na+ [extracellular] → arginine [cytosol] + chloride [cytosol] + 2 Na+ [cytosol]
   Genes: SLC6A9 or SLC6A14 Closed in the default model.

744. MAR05898
   arginine [cytosol] + homoserine [extracellular] + Na+ [extracellular] → arginine [extracellular] + homoserine [cytosol] + Na+ [cytosol]
   Genes: SLC7A6
   Evidence: PMID 14770309, 14770310 Closed in the default model.

745. Arginine Transport by B0At3
   arginine [extracellular] + chloride [extracellular] + Na+ [extracellular] → arginine [cytosol] + chloride [cytosol] + Na+ [cytosol]
   Genes: CLTRN and SLC6A18 Closed in the default model.

746. MAR05903
   arginine [cytosol] + isoleucine [extracellular] + Na+ [extracellular] → arginine [extracellular] + isoleucine [cytosol] + Na+ [cytosol]
   Genes: SLC7A6
   Evidence: PMID 14770309, 14770310 Closed in the default model.

747. Putrescine Export via Putrescine/Arginine Exchanger, EC 3.6.3.44
   arginine [extracellular] + putrescine [cytosol] → arginine [cytosol] + putrescine [extracellular]
   Genes: SLC7A7 and SLC3A2

748. MAR06299
   arginine [cytosol] + lysine [mitochondria] + H+ [inner mitochondria] → arginine [mitochondria] + H+ [mitochondria] + lysine [cytosol]
   Genes: SLC25A2
   Evidence: PMID 14598172 Closed in the default model.

749. MAR06300
   arginine [mitochondria] + lysine [cytosol] + H+ [inner mitochondria] → arginine [cytosol] + H+ [mitochondria] + lysine [mitochondria]
   Genes: SLC25A2
   Evidence: PMID 14598172 Closed in the default model.

750. MAR06308
   arginine [cytosol] + ornithine [mitochondria] + H+ [inner mitochondria] → arginine [mitochondria] + H+ [mitochondria] + ornithine [cytosol]
   Genes: SLC25A15 or SLC25A2
   Evidence: PMID 14598172 Closed in the default model.

751. MAR06307
   arginine [mitochondria] + ornithine [cytosol] + H+ [inner mitochondria] → arginine [cytosol] + H+ [mitochondria] + ornithine [mitochondria]
   Genes: SLC25A15 or SLC25A2
   Evidence: PMID 14598172 Closed in the default model.

752. MAR06310
   arginine [cytosol] + histidine [mitochondria] + H+ [inner mitochondria] → arginine [mitochondria] + H+ [mitochondria] + histidine [cytosol]
   Genes: SLC25A2
   Evidence: PMID 14598172 Closed in the default model.

753. MAR06309
   arginine [mitochondria] + H+ [cytosol] + histidine [cytosol] → arginine [cytosol] + H+ [mitochondria] + histidine [mitochondria]
   Genes: SLC25A2
   Evidence: PMID 14598172 Closed in the default model.

754. MAR06312
   arginine [cytosol] + citrulline [mitochondria] + H+ [inner mitochondria] → arginine [mitochondria] + citrulline [cytosol] + H+ [mitochondria]
   Genes: SLC25A2
   Evidence: PMID 14598172 Closed in the default model.

755. MAR06311
   arginine [mitochondria] + citrulline [cytosol] + H+ [cytosol] → arginine [cytosol] + citrulline [mitochondria] + H+ [mitochondria]
   Genes: SLC25A2
   Evidence: PMID 14598172 Closed in the default model.

756. MAR06323
   arginine [cytosol] + H+ [inner mitochondria] → arginine [mitochondria] + H+ [mitochondria]
   Genes: SLC25A15 or SLC25A2
   Evidence: PMID 14598172, 18406340 Closed in the default model.

757. MAR06324
   arginine [mitochondria] + H+ [cytosol] → arginine [cytosol] + H+ [mitochondria]
   Genes: SLC25A15 or SLC25A2
   Evidence: PMID 14598172, 8132483 Closed in the default model.

758. Arginine Mitochondrial Transport via Ornithine Carrier, EC 4.3.2.1
   arginine [cytosol] + H+ [mitochondria] → arginine [mitochondria] + H+ [cytosol]
   Genes: SLC25A15 or SLC25A2
   Evidence: PMID 14598172 Closed in the default model.

759. Transport of Glutamine by Y+Lat1 Or Y+Lat2 with Symporter of H
   arginine [cytosol] + glutamine [extracellular] + H+ [extracellular] → arginine [extracellular] + glutamine [cytosol] + H+ [cytosol]
   Genes: (SLC7A6 and SLC3A2) or (SLC7A7 and SLC3A2)
   Evidence: PMID 11546643, 18195088

760. Transport by Y+Lat-2 into Extracellular Space
   arginine [extracellular] + N1-acetylspermidine [cytosol] → arginine [cytosol] + N1-acetylspermidine [extracellular]
   Genes: SLC7A6 and SLC3A2
   Evidence: PMID 18660501

761. Transport of L-Histidine by Y+Lat1 Or Y+Lat2 Transporters
   arginine [cytosol] + histidine [extracellular] + Na+ [extracellular] → arginine [extracellular] + histidine [cytosol] + Na+ [cytosol]
   Genes: (SLC7A6 and SLC3A2) or (SLC7A7 and SLC3A2)
   Evidence: PMID 11546643, 18195088

762. MAR05070
   histidine [cytosol] → histidine [extracellular]
   Genes: (SLC7A8 and SLC3A2) or SLC7A2 or SLC7A5 or SLC36A1 or SLC7A1 or SLC43A1 or SLC7A7 or SLC7A3 or SLC43A2
   Evidence: PMID 14770310, 11004451, 15465786, 16082501, 17466261, 7718542, 10049700, 10072483, 10391915, 10574970, 11311135, 11389679, 11557028, 11564694, 11742812, 11827462, 12117417, 12824232, 14574404, 7690540, 9751058, 9759917, 12883891, 16288981, 1904693, 4424190, 6432599, 9868191 Closed in the default model.

763. MAR05333
   histidine [extracellular] + Na+ [extracellular] → histidine [cytosol] + Na+ [cytosol]
   Genes: SLC38A2 or SLC38A4 or SLC6A14
   Evidence: PMID 10823827, 12845534 Closed in the default model.

764. MAR05580
   histidine [cytosol] + lysine [extracellular] → histidine [extracellular] + lysine [cytosol]
   Genes: SLC7A6 or SLC7A5
   Evidence: PMID 14770309, 14770310 Closed in the default model.

765. MAR05335
   H+ [cytosol] + histidine [extracellular] + 2 Na+ [extracellular] → H+ [extracellular] + histidine [cytosol] + 2 Na+ [cytosol]
   Genes: SLC38A3

766. MAR05585
   histidine [cytosol] + ornithine [extracellular] → histidine [extracellular] + ornithine [cytosol]
   Genes: SLC7A6 or SLC7A5
   Evidence: PMID 14770309, 14770310 Closed in the default model.

767. MAR05586
   citrulline [cytosol] + histidine [extracellular] → citrulline [extracellular] + histidine [cytosol]
   Genes: SLC7A6 or SLC7A5
   Evidence: PMID 14770309, 14770310 Closed in the default model.

768. MAR04995
   citrulline [extracellular] + H+ [extracellular] + ornithine [cytosol] → citrulline [cytosol] + H+ [cytosol] + ornithine [extracellular]
   Evidence: PMID 14770309, 14770310 Closed in the default model.

769. MAR04849
   citrulline [cytosol] → citrulline [extracellular]
   Genes: SLC7A2
   Evidence: PMID 14770310, 11004451, 15465786, 16082501, 17466261, 7718542, 10049700, 10072483, 10391915, 10574970, 11311135, 11389679, 11557028, 11564694, 11742812, 11827462, 12117417, 12824232, 14574404, 7690540, 9751058, 9759917, 12883891, 16288981, 1904693, 4424190, 6432599, 9868191 Closed in the default model.

770. MAR05971
   citrulline [extracellular] + glycine [cytosol] → citrulline [cytosol] + glycine [extracellular]
   Genes: SLC7A9 and SLC7A6 and SLC3A1
   Evidence: PMID 14770309, 14770310 Closed in the default model.

771. MAR05581
   citrulline [cytosol] + lysine [extracellular] → citrulline [extracellular] + lysine [cytosol]
   Genes: SLC7A6 or SLC7A5
   Evidence: PMID 14770309, 14770310 Closed in the default model.

772. MAR05973
   citrulline [extracellular] + glutamine [cytosol] → citrulline [cytosol] + glutamine [extracellular]
   Genes: SLC7A9 and SLC7A6 and SLC3A1
   Evidence: PMID 14770309, 14770310 Closed in the default model.

773. MAR05831
   citrulline [cytosol] + glycine [extracellular] + Na+ [extracellular] → citrulline [extracellular] + glycine [cytosol] + Na+ [cytosol]
   Genes: SLC7A6
   Evidence: PMID 14770309, 14770310 Closed in the default model.

774. MAR05974
   citrulline [extracellular] + serine [cytosol] → citrulline [cytosol] + serine [extracellular]
   Genes: SLC7A9 and SLC7A6 and SLC3A1
   Evidence: PMID 14770309, 14770310 Closed in the default model.

775. MAR05841
   citrulline [cytosol] + glutamine [extracellular] + Na+ [extracellular] → citrulline [extracellular] + glutamine [cytosol] + Na+ [cytosol]
   Genes: SLC7A6
   Evidence: PMID 14770309, 14770310 Closed in the default model.

776. MAR05975
   citrulline [extracellular] + methionine [cytosol] → citrulline [cytosol] + methionine [extracellular]
   Genes: SLC7A9 and SLC7A6 and SLC3A1
   Evidence: PMID 14770309, 14770310 Closed in the default model.

777. MAR05846
   citrulline [cytosol] + Na+ [extracellular] + serine [extracellular] → citrulline [extracellular] + Na+ [cytosol] + serine [cytosol]
   Genes: SLC7A6
   Evidence: PMID 14770309, 14770310 Closed in the default model.

778. MAR05976
   citrulline [extracellular] + tryptophan [cytosol] → citrulline [cytosol] + tryptophan [extracellular]
   Genes: SLC7A9 and SLC7A6 and SLC3A1
   Evidence: PMID 14770309, 14770310 Closed in the default model.

779. MAR05851
   citrulline [cytosol] + methionine [extracellular] + Na+ [extracellular] → citrulline [extracellular] + methionine [cytosol] + Na+ [cytosol]
   Genes: SLC7A6
   Evidence: PMID 14770309, 14770310 Closed in the default model.

780. MAR05977
   citrulline [extracellular] + phenylalanine [cytosol] → citrulline [cytosol] + phenylalanine [extracellular]
   Genes: SLC7A9 and SLC7A6 and SLC3A1
   Evidence: PMID 14770309, 14770310 Closed in the default model.

781. MAR05856
   citrulline [cytosol] + Na+ [extracellular] + tryptophan [extracellular] → citrulline [extracellular] + Na+ [cytosol] + tryptophan [cytosol]
   Genes: SLC7A6
   Evidence: PMID 14770309, 14770310 Closed in the default model.

782. MAR05978
   citrulline [extracellular] + tyrosine [cytosol] → citrulline [cytosol] + tyrosine [extracellular]
   Genes: SLC7A9 and SLC7A6 and SLC3A1
   Evidence: PMID 14770309, 14770310 Closed in the default model.

783. MAR05861
   citrulline [cytosol] + Na+ [extracellular] + phenylalanine [extracellular] → citrulline [extracellular] + Na+ [cytosol] + phenylalanine [cytosol]
   Genes: SLC7A6
   Evidence: PMID 14770309, 14770310 Closed in the default model.

784. MAR05979
   citrulline [extracellular] + cysteine [cytosol] → citrulline [cytosol] + cysteine [extracellular]
   Genes: SLC7A9 and SLC7A6 and SLC3A1
   Evidence: PMID 14770309, 14770310 Closed in the default model.

785. MAR05866
   citrulline [cytosol] + Na+ [extracellular] + tyrosine [extracellular] → citrulline [extracellular] + Na+ [cytosol] + tyrosine [cytosol]
   Genes: SLC7A6
   Evidence: PMID 14770309, 14770310 Closed in the default model.

786. MAR05980
   citrulline [extracellular] + leucine [cytosol] → citrulline [cytosol] + leucine [extracellular]
   Genes: SLC7A9 and SLC7A6 and SLC3A1
   Evidence: PMID 14770309, 14770310 Closed in the default model.

787. MAR05871
   citrulline [cytosol] + cysteine [extracellular] + Na+ [extracellular] → citrulline [extracellular] + cysteine [cytosol] + Na+ [cytosol]
   Genes: SLC7A6
   Evidence: PMID 14770309, 14770310 Closed in the default model.

788. MAR05981
   citrulline [extracellular] + proline [cytosol] → citrulline [cytosol] + proline [extracellular]
   Genes: SLC7A9 and SLC7A6 and SLC3A1
   Evidence: PMID 14770309, 14770310 Closed in the default model.

789. MAR05876
   citrulline [cytosol] + leucine [extracellular] + Na+ [extracellular] → citrulline [extracellular] + leucine [cytosol] + Na+ [cytosol]
   Genes: SLC7A6
   Evidence: PMID 14770309, 14770310

790. MAR05982
   asparagine [cytosol] + citrulline [extracellular] → asparagine [extracellular] + citrulline [cytosol]
   Genes: SLC7A9 and SLC7A6 and SLC3A1
   Evidence: PMID 14770309, 14770310 Closed in the default model.

791. MAR05088
   asparagine [extracellular] → asparagine [cytosol]
   Genes: (SLC7A8 and SLC3A2) or SLC7A2 or SLC7A5 or SLC36A1 or SLC7A1 or SLC43A1 or SLC7A7 or SLC7A3 or SLC43A2
   Evidence: PMID 12930836, 16288981, 911815, 10049700, 10574970, 11389679, 11557028, 11564694, 12824232, 14574404 Closed in the default model.

792. MAR05468
   asparagine [cytosol] + glycine [extracellular] ⇌ asparagine [extracellular] + glycine [cytosol]
   Genes: SLC7A5
   Evidence: PMID 14770309, 14770310

793. MAR05311
   asparagine [extracellular] + Na+ [extracellular] → asparagine [cytosol] + Na+ [cytosol]
   Genes: SLC6A15 or SLC38A1 or SLC38A2 or SLC38A4 or SLC6A14
   Evidence: PMID 12845534, 10823827, 11452978, 15632147 Closed in the default model.

794. MAR05495
   asparagine [cytosol] + glutamine [extracellular] ⇌ asparagine [extracellular] + glutamine [cytosol]
   Genes: SLC7A5
   Evidence: PMID 14770309, 14770310

795. MAR05313
   asparagine [extracellular] + H+ [cytosol] + 2 Na+ [extracellular] → asparagine [cytosol] + H+ [extracellular] + 2 Na+ [cytosol]
   Genes: SLC38A5 or SLC38A3 Closed in the default model.

796. MAR05507
   asparagine [cytosol] + serine [extracellular] ⇌ asparagine [extracellular] + serine [cytosol]
   Genes: SLC7A5
   Evidence: PMID 14770309, 14770310

797. MAR05518
   asparagine [cytosol] + methionine [extracellular] ⇌ asparagine [extracellular] + methionine [cytosol]
   Genes: SLC7A5
   Evidence: PMID 14770309, 14770310

798. MAR05545
   asparagine [cytosol] + tyrosine [extracellular] ⇌ asparagine [extracellular] + tyrosine [cytosol]
   Genes: SLC7A5
   Evidence: PMID 14770309, 14770310

799. MAR05552
   asparagine [cytosol] + cysteine [extracellular] ⇌ asparagine [extracellular] + cysteine [cytosol]
   Genes: SLC7A5
   Evidence: PMID 14770309, 14770310

800. MAR05558
   asparagine [cytosol] + leucine [extracellular] ⇌ asparagine [extracellular] + leucine [cytosol]
   Genes: SLC7A5
   Evidence: PMID 14770309, 14770310

801. MAR05563
   asparagine [cytosol] + proline [extracellular] ⇌ asparagine [extracellular] + proline [cytosol]
   Genes: SLC7A5
   Evidence: PMID 14770309, 14770310

802. MAR05568
   asparagine [cytosol] + valine [extracellular] ⇌ asparagine [extracellular] + valine [cytosol]
   Genes: SLC7A5
   Evidence: PMID 14770309, 14770310

803. MAR05569
   asparagine [cytosol] + threonine [extracellular] ⇌ asparagine [extracellular] + threonine [cytosol]
   Genes: SLC7A5
   Evidence: PMID 14770309, 14770310

804. MAR05570
   asparagine [cytosol] + homoserine [extracellular] ⇌ asparagine [extracellular] + homoserine [cytosol]
   Genes: SLC7A5
   Evidence: PMID 14770309, 14770310

805. MAR05571
   asparagine [cytosol] + isoleucine [extracellular] ⇌ asparagine [extracellular] + isoleucine [cytosol]
   Genes: SLC7A5
   Evidence: PMID 14770309, 14770310

806. MAR05752
   asparagine [extracellular] + glycine [cytosol] + Na+ [extracellular] → asparagine [cytosol] + glycine [extracellular] + Na+ [cytosol]
   Genes: SLC7A6
   Evidence: PMID 14770309, 14770310 Closed in the default model.